L-phenylalanine degradation VI (Stickland reaction) in an organism or community that the file does not name
Subsystem of GCA_002222615.2 (dienerlab/2026_strain_course), a genome-scale metabolic model of an organism or community that the file does not name. It holds 18 reactions and 3 genes.

1. Phenyllactate:NAD+ oxidoreductase (rxn00997_c0), EC 1.1.1.110
   NAD + PLCT <-> H+ + NADH + Phenylpyruvate  (cytosol)
   Genes: CP022412_2_3173
   MetaNetX MNXR106955

2. L-Phenylalanine:2-oxoglutarate aminotransferase (rxn00493_c0), EC 2.6.1.1, 2.6.1.57, 2.6.1.27
   2-Oxoglutarate + L-Phenylalanine <-> L-Glutamate + Phenylpyruvate  (cytosol)
   Genes: CP022412_2_170 or CP022412_2_2498
   MetaNetX MNXR102631

3. L-Aspartate:2-oxoglutarate aminotransferase (rxn00260_c0), EC 2.6.1.1, 2.6.1.57, 2.6.1.27
   2-Oxoglutarate + L-Aspartate <-> L-Glutamate + Oxaloacetate  (cytosol)
   Genes: CP022412_2_170 or CP022412_2_2498
   KEGG R00355; MetaNetX MNXR96079

4. L-Tryptophan:2-oxoglutarate aminotransferase (rxn00483_c0), EC 2.6.1.1, 2.6.1.57, 2.6.1.27
   2-Oxoglutarate + L-Tryptophan <-> L-Glutamate + Indolepyruvate  (cytosol)
   Genes: CP022412_2_170 or CP022412_2_2498
   KEGG R00684; MetaNetX MNXR104947

5. L-Tyrosine:2-oxoglutarate aminotransferase (rxn00527_c0), EC 2.6.1.1, 2.6.1.57, 2.6.1.27
   2-Oxoglutarate + L-Tyrosine <-> L-Glutamate + p-hydroxyphenylpyruvate  (cytosol)
   Genes: CP022412_2_170 or CP022412_2_2498
   KEGG R00734; MetaNetX MNXR105000

6. L-Cysteine:2-oxoglutarate aminotransferase (rxn00647_c0), EC 2.6.1.1, 2.6.1.57, 2.6.1.27
   2-Oxoglutarate + L-Cysteine <-> L-Glutamate + Mercaptopyruvate  (cytosol)
   Genes: CP022412_2_170 or CP022412_2_2498
   KEGG R00895, R00896; MetaNetX MNXR96990

7. L-Cysteate:2-oxoglutarate aminotransferase (rxn01757_c0), EC 2.6.1.1, 2.6.1.57, 2.6.1.27
   2-Oxoglutarate + L-Cysteate <-> L-Glutamate + 3-Sulfopyruvate  (cytosol)
   Genes: CP022412_2_170 or CP022412_2_2498
   KEGG R02433; MetaNetX MNXR95161

8. 3-Sulfino-L-alanine:2-oxoglutarate aminotransferase (rxn01906_c0), EC 2.6.1.1, 2.6.1.57, 2.6.1.27
   2-Oxoglutarate + 3-Sulfinoalanine <-> L-Glutamate + 3-Sulfinopyruvate  (cytosol)
   Genes: CP022412_2_170 or CP022412_2_2498
   KEGG R02619; MetaNetX MNXR107620

9. 5-Hydroxy-L-tryptophan:2-oxoglutarate aminotransferase (rxn01947_c0), EC 2.6.1.1, 2.6.1.57, 2.6.1.27
   2-Oxoglutarate + 5-Hydroxy-L-tryptophan <-> L-Glutamate + 5-Hydroxyindolepyruvate  (cytosol)
   Genes: CP022412_2_170 or CP022412_2_2498
   MetaNetX MNXR107675

10. 2-keto-4-methylthiobutyrate transamination (rxn05108_c0), EC 2.6.1.1, 2.6.1.57, 2.6.1.27
   L-Glutamate + 4-methylthio 2-oxobutyrate <-> 2-Oxoglutarate + L-Methionine  (cytosol)
   Genes: CP022412_2_170 or CP022412_2_2498
   KEGG R07396; MetaNetX MNXR95923

11. L-erythro-4-Hydroxyglutamate:2-oxoglutarate aminotransferase (rxn15507_c0), EC 2.6.1.1, 2.6.1.57, 2.6.1.27
   2-Oxoglutarate + (2S,4R)-2-amino-4-hydroxypentanedioate <-> L-Glutamate + (2R)-2-hydroxy-4-oxopentanedioate  (cytosol)
   Genes: CP022412_2_170 or CP022412_2_2498

12. 4-hydroxyphenyllactate:NAD+ oxidoreductase (rxn02392_c0), EC 1.1.1.110
   NAD + HPL <-> H+ + NADH + p-hydroxyphenylpyruvate  (cytosol)
   Genes: CP022412_2_3173
   KEGG R03336; MetaNetX MNXR94842

13. (R)-3-(4-hydroxyphenyl)lactate:NAD+ 2-oxidoreductase (rxn02393_c0), EC 1.1.1.110
   NAD + (R)-3-(4-Hydroxyphenyl)lactate <-> H+ + NADH + p-hydroxyphenylpyruvate  (cytosol)
   Genes: CP022412_2_3173
   KEGG R03337; MetaNetX MNXR108103

14. 4-Hydroxyphenyllactate:NADP+ oxidoreductase (rxn02394_c0), EC 1.1.1.110
   NADP + HPL <-> H+ + NADPH + p-hydroxyphenylpyruvate  (cytosol)
   Genes: CP022412_2_3173
   KEGG R03338; MetaNetX MNXR108104

15. (R)-3-(4-hydroxyphenyl)lactate:NADP+ 2-oxidoreductase (rxn02395_c0), EC 1.1.1.110
   NADP + (R)-3-(4-Hydroxyphenyl)lactate <-> H+ + NADPH + p-hydroxyphenylpyruvate  (cytosol)
   Genes: CP022412_2_3173
   KEGG R03339; MetaNetX MNXR108105

16. Indolelactate:NAD+ oxidoreductase (rxn01447_c0), EC 1.1.1.110
   NAD + Indolelactate <-> H+ + NADH + Indolepyruvate  (cytosol)
   Genes: CP022412_2_3173
   KEGG R01971; MetaNetX MNXR107253

17. L-arogenate:2-oxoglutarate aminotransferase (rxn01270_c0), EC 2.6.1.1, 2.6.1.57, 2.6.1.27
   Oxaloacetate + Pretyrosine <-> L-Aspartate + Prephenate  (cytosol)
   Genes: CP022412_2_170 or CP022412_2_2498
   KEGG R01731; MetaNetX MNXR107146

18. Phenyllactate:NADP+ oxidoreductase (rxn00998_c0), EC 1.1.1.110
   NADP + PLCT <-> H+ + NADPH + Phenylpyruvate  (cytosol)
   Genes: CP022412_2_3173
   MetaNetX MNXR106956